aspartate synthesis in Arabidopsis thaliana
Subsystem of Arnold2014_fum2_Cold_Loopless_100220 (HAHerrmann/FluxSamplingCol0Fum2), a genome-scale metabolic model of Arabidopsis thaliana. It holds 5 reactions and 11 genes.

1. Asp aminotransferase, EC 2.6.1.1
   Glutamate + Oxaloacetate <=> alpha-Ketoglutarate, 2-Oxoglutarate + Aspartate  (cytosol)
   Genes: ACS12 or ACS10 or ASP4 or ASP2

2. Asp aminotransferase, EC 2.6.1.1
   Glutamate + Oxaloacetate => Aspartate + alpha-Ketoglutarate, 2-Oxoglutarate  (chloroplast)
   Genes: AAT or ASP5 Closed in the default model.

3. Asp aminotransferase, EC 2.6.1.1
   Oxaloacetate + Glutamate => Aspartate + alpha-Ketoglutarate, 2-Oxoglutarate  (mitochondrion)
   Genes: ASP3 or ASP1 Closed in the default model.

4. Asp aminotransferase, EC 2.6.1.1
   Oxaloacetate + Glutamate <=> Aspartate + alpha-Ketoglutarate, 2-Oxoglutarate  (peroxisome)
   Genes: ASP3

5. Asnase_c, EC 3.5.1.1
   Asparagine + H2O, water => Aspartate + Ammonia  (cytosol)
   Genes: 2*(ASPGA1) and 2*(ASPGB1)

Genes: ACS12, ACS10, ASP4, ASP2, AAT, ASP5, ASP3, ASP1, 2*, ASPGA1, ASPGB1